Thiamine metabolism in Escherichia coli 2747800
Subsystem of AGORA2 Escherichia coli 2747800, a genome-scale metabolic model of Escherichia coli 2747800, version 2.01. It holds 15 reactions and 22 genes.

reaction | equation | compartment | EC | gene rule | PMID
4-amino-5-hydroxymethyl-2-methylpyrimidine synthetase | 5-amino-1-(5-phospho-D-ribosyl)imidazole + Water → 4-Amino-5-hydroxymethyl-2-methylpyrimidine + glycolaldehyde + 0.5 O2 + hydrogenphosphate | cytosol | - | EC2747800_RS21985 | -
hydroxymethylpyrimidine kinase (ATP) | 4-Amino-5-hydroxymethyl-2-methylpyrimidine + ATP → 4-Amino-2-methyl-5-phosphomethylpyrimidine + ADP + proton | cytosol | 2.7.1.49 | EC2747800_RS11955 | -
phosphomethylpyrimidine kinase | 4-Amino-2-methyl-5-phosphomethylpyrimidine + ATP → 2-Methyl-4-amino-5-hydroxymethylpyrimidine diphosphate + ADP | cytosol | 2.7.4.7 | 1116010.3.2357_18.peg | -
thiamine-phosphate diphosphorylase | 2-Methyl-4-amino-5-hydroxymethylpyrimidine diphosphate + 4-Methyl-5-(2-phosphoethyl)-thiazole + proton → Diphosphate + Thiamin monophosphate | cytosol | 2.5.1.3 | EC2747800_RS21980 | -
Thiamin Phosphatase | Water + Thiamin monophosphate → hydrogenphosphate + Thiamin | cytosol | 3.1.3.1, 3.1.3.100, 3.1.3.2 | - | -
thiamine kinase | ATP + Thiamin → ADP + proton + Thiamin monophosphate | cytosol | 2.7.1.89 | WP_001481523.1 or EC2747800_RS06520 | -
thiamine-phosphate kinase | ATP + Thiamin monophosphate → ADP + Thiamine diphosphate | cytosol | 2.7.4.16 | EC2747800_RS02485 or WP_000742107.1 | -
Thiamine-phosphate diphosphorylase | 2-Methyl-4-amino-5-hydroxymethylpyrimidine diphosphate + 4-Methyl-5-[2-(phosphonooxy)ethyl]-1,3-thiazole-2-carboxylate + 2 proton ⇌ Carbon dioxide + Diphosphate + Thiamin monophosphate | cytosol | - | 1116010.3.4316_5.peg | -
thiaminase | Water + Thiamin → 4-Amino-5-hydroxymethyl-2-methylpyrimidine + 4-Methyl-5-(2-hydroxyethyl)-thiazole + proton | cytosol | 3.5.99.2 | WP_000766878.1 or EC2747800_RS03685 or WP_001732678.1 | -
hydroxyethylthiazole kinase | 4-Methyl-5-(2-hydroxyethyl)-thiazole + ATP → 4-Methyl-5-(2-phosphoethyl)-thiazole + ADP + proton | cytosol | 2.7.1.50 | WP_024170298.1 or EC2747800_RS11960 | -
4-amino-2-methyl-5-phosphomethylpyrimidine synthetase | 5-amino-1-(5-phospho-D-ribosyl)imidazole + Water + Nicotinamide adenine dinucleotide → 4-Amino-2-methyl-5-phosphomethylpyrimidine + 2 Formate + 3 proton + Nicotinamide adenine dinucleotide - reduced | cytosol | - | - | -
4-amino-2-methyl-5-phosphomethylpyrimidine synthetase | 5-amino-1-(5-phospho-D-ribosyl)imidazole + S-Adenosyl-L-methionine → 4-Amino-2-methyl-5-phosphomethylpyrimidine + carbon monoxide + 5-Deoxyadenosine + Formate + 2 proton + L-methionine | cytosol | - | 1116010.3.4317_16.peg | -
tRNA uracil 4-sulfurtransferase | Adenylyl-[ThiS protein] + S-sulfanylcysteine-[IscS protein] + Nicotinamide adenine dinucleotide phosphate - reduced ⇌ AMP + HS-[IscS protein] + Nicotinamide adenine dinucleotide phosphate + Thiocarboxy-[ThiS protein] | cytosol | - | 1116010.3.501_21.peg | -
Thiazole synthase | 1-deoxy-D-xylulose 5-phosphate + Iminoglycine + Thiocarboxy-[ThiS protein] ⇌ 2-[(2R,5Z)-2-Carboxy-4-methylthiazol-5(2H)-ylidene]ethyl phosphate + 2 Water + proton + [ThiS protein] | cytosol | - | 1116010.3.4313.peg | -
thiazole phosphate synthesis | ATP + L-cysteine + 1-deoxy-D-xylulose 5-phosphate + L-tyrosine → 4-Hydroxy-benzyl alcohol + 4-Methyl-5-(2-phosphoethyl)-thiazole + L-alanine + AMP + Carbon dioxide + Water + proton + Diphosphate | cytosol | - | (WP_001166230.1 or EC2747800_RS21970) and EC2747800_RS21965 and unknown genes and WP_000144602.1 and EC2747800_RS21975 | -